# Metabolic pathways - Corticium candelabrum (part 6 of 6)
KEGG pathway cclm01100
Organism: Corticium candelabrum (Eukaryotes > Animals > other Metazoa > Poriferans)
Projected from a reference pathway through KEGG orthologs, so not all of it need apply to this organism.
Only part of this genome's gene assignments is listed here.

Further reactions:
* Glutathione disulfide <=> Glutathione. Hydrogen peroxide + 2 Glutathione <=> Glutathione disulfide + 2 H2O (R00274, EC 1.11.1.9). Catalysed by glutathione peroxidase: 134186267.
* Glutathione disulfide <=> Glutathione. Insulin + 2 Glutathione <=> Reduced insulin + Glutathione disulfide (R02824, EC 1.8.4.2). Catalysed by protein-disulfide reductase (glutathione): 134185579.
* Glutathione disulfide <=> Glutathione. Protein dithiol + Glutathione disulfide <=> Protein disulfide + 2 Glutathione (R03915, EC 1.8.4.2). Catalysed by protein-disulfide reductase (glutathione): 134185579.
* Glutathione disulfide <=> Glutathione. 2 Glutathione + ROOH <=> Glutathione disulfide + H2O + ROH (R12578, EC 1.11.1.27). Catalysed by peroxiredoxin 6: 134190644.
* Lc4Cer <=> 3'-isoLM1. CMP-N-acetylneuraminate + Lc4Cer <=> CMP + 3'-isoLM1 (R06153, EC 2.4.3.6). Catalysed by beta-galactoside alpha-2,3-sialyltransferase (sialyltransferase 4C): 134182964.
* nLc5Cer <=> nLc6Cer. UDP-D-galactose + nLc5Cer <=> UDP + nLc6Cer (R06033, EC 2.4.1.-). Catalysed by beta-1,4-galactosyltransferase 1: 134186329; beta-1,4-galactosyltransferase 3: 134180060.
* Dolichyl diphosphate <=> Dolichyl phosphate. Dolichyl diphosphate + H2O <=> Dolichyl phosphate + Orthophosphate (R01004, EC 3.6.1.43). Catalysed by dolichyldiphosphatase: 134190596.
* Pyridoxal <=> Pyridoxal phosphate. Pyridoxal phosphate + H2O <=> Pyridoxal + Orthophosphate (R00173, EC 3.1.3.74). Catalysed by pyridoxal phosphate phosphatase PHOSPHO2: 134193146.
* P1,P3-Bis(5'-adenosyl) triphosphate <=> ADP. P1,P3-Bis(5'-adenosyl) triphosphate + H2O <=> ADP + AMP (R00187, EC 3.6.1.29). Catalysed by bis(5'-adenosyl)-triphosphatase: 134181767.
* L-Asparagine <=> L-Aspartate. L-Asparagine + H2O <=> L-Aspartate + Ammonia (R00485, EC 3.5.1.1). Catalysed by L-asparaginase: 134194929.
* ITP <=> IDP. ITP + H2O <=> IDP + Orthophosphate (R00719, EC 3.6.1.5). Catalysed by apyrase: 134186954.
* IDP <=> IMP. IDP + H2O <=> IMP + Orthophosphate (R00961, EC 3.6.1.5, 3.6.1.6, 3.6.1.64). Catalysed by apyrase: 134186954; soluble calcium-activated nucleotidase 1: 134191655; ectonucleoside triphosphate diphosphohydrolase 4: 134182648; U8 snoRNA-decapping enzyme: 134189503.
* ITP <=> IMP. ITP + H2O <=> IMP + Diphosphate (R00720, EC 3.6.1.66). Catalysed by XTP/dITP diphosphohydrolase: 134186600.
* Ethanol <=> Acetaldehyde. Ethanol + NADP+ <=> Acetaldehyde + NADPH + H+ (R00746, EC 1.1.1.2). Catalysed by alcohol dehydrogenase (NADP+): 134186660.
* Ethanol <=> Acetaldehyde. Ethanol + NAD+ <=> Acetaldehyde + NADH + H+ (R00754, EC 1.1.1.1). Catalysed by S-(hydroxymethyl)glutathione dehydrogenase / alcohol dehydrogenase: 134176617.
* P1,P4-Bis(5'-uridyl) tetraphosphate <=> UTP. P1,P4-Bis(5'-uridyl) tetraphosphate + H2O <=> UTP + UMP (R00969, EC 3.6.1.17). Catalysed by bis(5'-nucleosidyl)-tetraphosphatase: 134185918.
* Dolichyl phosphate D-mannose <=> GDP-mannose + Dolichyl phosphate. GDP-mannose + Dolichyl phosphate <=> GDP + Dolichyl phosphate D-mannose (R01009, EC 2.4.1.83). Catalysed by dolichol-phosphate mannosyltransferase: 134182074; dolichol phosphate-mannose biosynthesis regulatory protein: 134190940; dolichol-phosphate mannosyltransferase subunit 3: 134197173.
* D-Ribose <=> D-Ribose 5-phosphate. ATP + D-Ribose <=> ADP + D-Ribose 5-phosphate (R01051, EC 2.7.1.15). Catalysed by ribokinase: 134179308.
* ADP-ribose <=> D-Ribose 5-phosphate. ADP-ribose + H2O <=> AMP + D-Ribose 5-phosphate (R01054, EC 3.6.1.13). Catalysed by ADP-ribose diphosphatase / 8-oxo-dGDP phosphatase / ADP-D-ribose pyrophosphorylase: 134187849.
* P1,P4-Bis(5'-guanosyl) tetraphosphate <=> GTP. P1,P4-Bis(5'-guanosyl) tetraphosphate + H2O <=> GTP + GMP (R01232, EC 3.6.1.17). Catalysed by bis(5'-nucleosidyl)-tetraphosphatase: 134185918.
* 2-Oxosuccinamate <=> Oxaloacetate. 2-Oxosuccinamate + H2O <=> Oxaloacetate + Ammonia (R00348, EC 3.5.1.3). Catalysed by omega-amidase: 134177031.
* Acyl-[acyl-carrier protein] <=> trans-2,3-Dehydroacyl-[acyl-carrier protein]. Acyl-[acyl-carrier protein] + NADP+ <=> trans-2,3-Dehydroacyl-[acyl-carrier protein] + NADPH + H+ (R01404, EC 1.3.1.-). Catalysed by mitochondrial enoyl-[acyl-carrier protein] reductase / trans-2-enoyl-CoA reductase: 134184764.
* D-Xylose <=> D-Xylonolactone. D-Xylose + NADP+ <=> D-Xylonolactone + NADPH + H+ (R01430, EC 1.1.1.179). Catalysed by dihydrodiol dehydrogenase / D-xylose 1-dehydrogenase (NADP): 134186562.
* Cob(I)alamin <=> Cobamide coenzyme. ATP + Cob(I)alamin <=> Triphosphate + Cobamide coenzyme (R01492, EC 2.5.1.17). Catalysed by cob(I)alamin adenosyltransferase: 134189051.
* Deoxycytidine <=> dCMP. dCMP + H2O <=> Deoxycytidine + Orthophosphate (R01664, EC 3.1.3.89). Catalysed by 5'-deoxynucleotidase: 134196004.
* Deoxycytidine <=> dCMP. ATP + Deoxycytidine <=> ADP + dCMP (R01666, EC 2.7.1.74). Catalysed by deoxyadenosine/deoxycytidine kinase: 134180201.
* Butanoic acid <=> Butanoyl-CoA. ATP + Butanoic acid + CoA <=> AMP + Diphosphate + Butanoyl-CoA (R01176, EC 6.2.1.2). Catalysed by medium-chain acyl-CoA synthetase: 134184532.
* Pyridoxal <=> Pyridoxamine. Pyridoxamine + H2O + Oxygen <=> Pyridoxal + Ammonia + Hydrogen peroxide (R01710, EC 1.4.3.5). Catalysed by pyridoxamine 5'-phosphate oxidase: 134189502.
* Pyridoxal <=> Pyridoxine. Pyridoxine + Oxygen <=> Pyridoxal + Hydrogen peroxide (R01711, EC 1.4.3.5). Catalysed by pyridoxamine 5'-phosphate oxidase: 134189502.
* (R)-S-Lactoylglutathione <=> (R)-Lactate. (R)-S-Lactoylglutathione + H2O <=> Glutathione + (R)-Lactate (R01736, EC 3.1.2.6). Catalysed by hydroxyacylglutathione hydrolase: 134184889.
* D-Glucosamine <=> D-Glucosamine 6-phosphate. ATP + D-Glucosamine <=> ADP + D-Glucosamine 6-phosphate (R01961, EC 2.7.1.1). Catalysed by hexokinase: 134187997.
* Imidazole-4-acetaldehyde <=> Imidazole-4-acetate. Imidazole-4-acetaldehyde + NAD+ + H2O <=> Imidazole-4-acetate + NADH + H+ (R04065, EC 1.2.1.3). Catalysed by aldehyde dehydrogenase family 9 member A1: 134191072; aldehyde dehydrogenase family 7 member A1: 134191856.
* N-Methylhistamine <=> Methylimidazole acetaldehyde. N-Methylhistamine + H2O + Oxygen <=> Methylimidazole acetaldehyde + Ammonia + Hydrogen peroxide (R04674, EC 1.4.3.4). Catalysed by monoamine oxidase: 134183871.
* 5alpha-Pregnane-3,20-dione <=> Progesterone. 5alpha-Pregnane-3,20-dione + NADP+ <=> Progesterone + NADPH + H+ (R02208, EC 1.3.1.22). Catalysed by 3-oxo-5-alpha-steroid 4-dehydrogenase 3 / polyprenol reductase: 134190529.
* Arachidonate <=> Phosphatidylcholine. Phosphatidylcholine + H2O <=> 1-Acyl-sn-glycero-3-phosphocholine + Arachidonate (R01317, EC 3.1.1.4). Catalysed by calcium-independent phospholipase A2: 134184091.
* Nicotinamide D-ribonucleotide <=> NAD+. NAD+ + H2O <=> AMP + Nicotinamide D-ribonucleotide (R00103, EC 3.6.1.22, 3.6.1.9). Catalysed by ectonucleotide pyrophosphatase/phosphodiesterase family member 1/3: 134194978; NAD+ diphosphatase: 134193611.
* Nicotinamide D-ribonucleotide <=> Nicotinamide. Nicotinamide D-ribonucleotide + Diphosphate <=> Nicotinamide + 5-Phospho-alpha-D-ribose 1-diphosphate (R01271, EC 2.4.2.12). Catalysed by nicotinamide phosphoribosyltransferase: 134190601.
* L-Rhamnonate <=> 2-Dehydro-3-deoxy-L-rhamnonate. L-Rhamnonate <=> 2-Dehydro-3-deoxy-L-rhamnonate + H2O (R03774, EC 4.2.1.90). Catalysed by L-rhamnonate dehydratase: 134178664.
* Deoxycytidine <=> Deoxyuridine. Deoxycytidine + H2O <=> Deoxyuridine + Ammonia (R02485, EC 3.5.4.5). Catalysed by cytidine deaminase: 134187395.
* Deoxyuridine <=> dUMP. dUMP + H2O <=> Deoxyuridine + Orthophosphate (R02102, EC 3.1.3.89). Catalysed by 5'-deoxynucleotidase: 134196004.
* (R)-Lactaldehyde <=> Methylglyoxal. (R)-Lactaldehyde + NAD+ <=> Methylglyoxal + NADH + H+ (R02527, EC 1.1.1.79). Catalysed by glyoxylate/hydroxypyruvate reductase: 134191717.
* (R)-S-Lactoylglutathione <=> Methylglyoxal. (R)-S-Lactoylglutathione <=> Glutathione + Methylglyoxal (R02530, EC 4.4.1.5). Catalysed by lactoylglutathione lyase: 134184487.
* Prostaglandin E2 <=> Prostaglandin H2. Prostaglandin H2 <=> Prostaglandin E2 (R02265, EC 5.3.99.3). Catalysed by microsomal prostaglandin-E synthase 2: 134191126.
* N-Trimethyl-2-aminoethylphosphonate <=> CMP-N-trimethyl-2-aminoethylphosphonate. CTP + N-Trimethyl-2-aminoethylphosphonate <=> Diphosphate + CMP-N-trimethyl-2-aminoethylphosphonate (R02590, EC 2.7.7.15). Catalysed by choline-phosphate cytidylyltransferase: 134196921.
* CMP-N-trimethyl-2-aminoethylphosphonate <=> Diacylglyceryl-N-trimethyl-2-aminoethylphosphonate. CMP-N-trimethyl-2-aminoethylphosphonate + 1,2-Diacyl-sn-glycerol <=> CMP + Diacylglyceryl-N-trimethyl-2-aminoethylphosphonate (R04922, EC 2.7.8.2). Catalysed by choline/ethanolamine phosphotransferase: 134188720.
* beta-D-Fructose 2,6-bisphosphate <=> beta-D-Fructose 6-phosphate. beta-D-Fructose 2,6-bisphosphate + H2O <=> beta-D-Fructose 6-phosphate + Orthophosphate (R02731, EC 3.1.3.46). Catalysed by fructose-2,6-bisphosphatase: 134186646.
* beta-D-Fructose 6-phosphate <=> alpha-D-Glucose 6-phosphate. alpha-D-Glucose 6-phosphate <=> beta-D-Fructose 6-phosphate (R02740, EC 5.3.1.9). Catalysed by glucose-6-phosphate isomerase: 134189434.
* 2-Deoxy-D-ribose 1-phosphate <=> 2-Deoxy-D-ribose 5-phosphate (R02749, EC 5.4.2.7). Catalysed by phosphoglucomutase / phosphopentomutase: 134190424.
* 2-Deoxy-D-ribose 5-phosphate <=> Deoxyribose. 2-Deoxy-D-ribose 5-phosphate + ADP <=> Deoxyribose + ATP (R02750, EC 2.7.1.15). Catalysed by ribokinase: 134179308.
* P1,P4-Bis(5'-xanthosyl) tetraphosphate <=> XTP. P1,P4-Bis(5'-xanthosyl) tetraphosphate + H2O <=> XTP + Xanthosine 5'-phosphate (R02805, EC 3.6.1.17). Catalysed by bis(5'-nucleosidyl)-tetraphosphatase: 134185918.
* XTP <=> Xanthosine 5'-phosphate. XTP + H2O <=> Xanthosine 5'-phosphate + Diphosphate (R02720, EC 3.6.1.66). Catalysed by XTP/dITP diphosphohydrolase: 134186600.
* 5-Hydroxyindoleacetaldehyde <=> Serotonin. Serotonin + H2O + Oxygen <=> 5-Hydroxyindoleacetaldehyde + Ammonia + Hydrogen peroxide (R02908, EC 1.4.3.4). Catalysed by monoamine oxidase: 134183871.
* Pantetheine <=> Pantothenate. Pantetheine + H2O <=> Pantothenate + Cysteamine (R02973, EC 3.5.1.92). Catalysed by pantetheine hydrolase: 134196239.
* Leukotriene B4 <=> Leukotriene A4. Leukotriene A4 + H2O <=> Leukotriene B4 (R03057, EC 3.3.2.6). Catalysed by leukotriene-A4 hydrolase: 134191256.
* Leukotriene A4 <=> 5(S)-HPETE. 5(S)-HPETE <=> Leukotriene A4 + H2O (R03058, EC 1.13.11.34). Catalysed by arachidonate 5-lipoxygenase: 134184566.
* 5(S)-HPETE <=> Arachidonate. Arachidonate + Oxygen <=> 5(S)-HPETE (R01595, EC 1.13.11.34). Catalysed by arachidonate 5-lipoxygenase: 134184566.
* 4-Trimethylammoniobutanal <=> 4-Trimethylammoniobutanoate. 4-Trimethylammoniobutanal + NAD+ + H2O <=> 4-Trimethylammoniobutanoate + NADH + H+ (R03283, EC 1.2.1.3, 1.2.1.47). Catalysed by aldehyde dehydrogenase family 9 member A1: 134191072; aldehyde dehydrogenase family 7 member A1: 134191856.
* Pseudouridine <=> Pseudouridine 5'-phosphate. ATP + Pseudouridine <=> ADP + Pseudouridine 5'-phosphate (R03315, EC 2.7.1.83). Catalysed by pseudouridylate synthase / pseudouridine kinase: 134193845.
* D-myo-Inositol 1,3-bisphosphate <=> Inositol 1-phosphate. D-myo-Inositol 1,3-bisphosphate + H2O <=> Inositol 1-phosphate + Orthophosphate (R03330, EC 3.1.3.64). Catalysed by myotubularin: 134179455.
* Procollagen 5-hydroxy-L-lysine <=> 5-(D-Galactosyloxy)-L-lysine-procollagen. UDP-alpha-D-galactose + Procollagen 5-hydroxy-L-lysine <=> UDP + 5-(D-Galactosyloxy)-L-lysine-procollagen (R03380, EC 2.4.1.50). Catalysed by collagen beta-1,O-galactosyltransferase: 134190838.
* 1D-myo-Inositol 3,4,5,6-tetrakisphosphate <=> 1D-myo-Inositol 1,3,4,5,6-pentakisphosphate. ATP + 1D-myo-Inositol 3,4,5,6-tetrakisphosphate <=> ADP + 1D-myo-Inositol 1,3,4,5,6-pentakisphosphate (R03479, EC 2.7.1.134). Catalysed by inositol-1,3,4-trisphosphate 5/6-kinase / inositol-tetrakisphosphate 1-kinase: 134179891.
* Phylloquinone <=> Vitamin K1 epoxide. Phylloquinone + Oxidized dithiothreitol + H2O <=> Vitamin K1 epoxide + Dithiothreitol (R03511, EC 1.17.4.4). Catalysed by vitamin-K-epoxide reductase (warfarin-sensitive): 134189907.
* 2-Hydroxyglutarate <=> 2-Oxoglutarate. 2-Hydroxyglutarate + FAD <=> 2-Oxoglutarate + FADH2 (R03534, EC 1.1.99.2). Catalysed by 2-hydroxyglutarate dehydrogenase: 134179725.
* Carbamate <=> Carbamoyl phosphate. ATP + Carbamate <=> ADP + Carbamoyl phosphate (R01395, EC 6.3.5.5). Catalysed by carbamoyl-phosphate synthase / aspartate carbamoyltransferase / dihydroorotase: 134185099.
* L-Selenocysteine <=> L-Alanine + Hydrogen selenide. L-Selenocysteine + Reduced acceptor <=> Hydrogen selenide + L-Alanine + Acceptor (R03599, EC 4.4.1.16). Catalysed by selenocysteine lyase: 134182736.
* Hydrogen selenide <=> Selenophosphoric acid. ATP + Hydrogen selenide + H2O <=> AMP + Selenophosphoric acid + Orthophosphate (R03595, EC 2.7.9.3). Catalysed by selenide, water dikinase: 134178215.
* Selenophosphoric acid <=> L-Selenocysteinyl-tRNA(Sec). O-Phosphoseryl-tRNA(Sec) + Selenophosphoric acid + H2O <=> L-Selenocysteinyl-tRNA(Sec) + 2 Orthophosphate (R08224, EC 2.9.1.2). Catalysed by O-phospho-L-seryl-tRNASec:L-selenocysteinyl-tRNA synthase: 134178205.
* Linoleate <=> Phosphatidylcholine. Phosphatidylcholine + H2O <=> 1-Acyl-sn-glycero-3-phosphocholine + Linoleate (R07064, EC 3.1.1.4). Catalysed by calcium-independent phospholipase A2: 134184091.
* Glutaminyl-tRNA <=> L-Glutamine. ATP + L-Glutamine + tRNA(Gln) <=> AMP + Diphosphate + Glutaminyl-tRNA (R03652, EC 6.1.1.18). Catalysed by glutaminyl-tRNA synthetase: 134197008.
* Aminoacetone <=> Methylglyoxal. Aminoacetone + H2O + Oxygen <=> Methylglyoxal + Ammonia + Hydrogen peroxide (R02529, EC 1.4.3.4). Catalysed by monoamine oxidase: 134183871.
* Tryparedoxin <=> Tryparedoxin disulfide. 2'-Deoxyribonucleoside diphosphate + Tryparedoxin disulfide + H2O <=> Ribonucleoside diphosphate + Tryparedoxin (R08363, EC 1.17.4.1). Catalysed by ribonucleoside-diphosphate reductase subunit M1: 134189608; ribonucleoside-diphosphate reductase subunit M2: 134186130.
* Protein lysine <=> Protein N6-methyl-L-lysine. Protein lysine + S-Adenosyl-L-methionine <=> Protein N6-methyl-L-lysine + S-Adenosyl-L-homocysteine (R03875, EC 2.1.1.354, 2.1.1.356, 2.1.1.357, 2.1.1.361). Catalysed by [histone H3]-lysine4/36 N-trimethyltransferase SMYD: 134190637; [histone H4]-lysine20 N-methyltransferase SETD8: 134187100; [histone H3]-lysine27 N-trimethyltransferase EZH2: 134197205; [histone H4]-lysine20 N-methyltransferase PRDM6: 134191349.
* Protein N6-methyl-L-lysine <=> Protein N6,N6-dimethyl-L-lysine. S-Adenosyl-L-methionine + Protein N6-methyl-L-lysine <=> S-Adenosyl-L-homocysteine + Protein N6,N6-dimethyl-L-lysine (R04866, EC 2.1.1.354, 2.1.1.356, 2.1.1.357). Catalysed by [histone H3]-lysine4/36 N-trimethyltransferase SMYD: 134190637; [histone H3]-lysine27 N-trimethyltransferase EZH2: 134197205.
* Protein N6,N6-dimethyl-L-lysine <=> Protein N6,N6,N6-trimethyl-L-lysine. S-Adenosyl-L-methionine + Protein N6,N6-dimethyl-L-lysine <=> S-Adenosyl-L-homocysteine + Protein N6,N6,N6-trimethyl-L-lysine (R04867, EC 2.1.1.354, 2.1.1.356). Catalysed by [histone H3]-lysine4/36 N-trimethyltransferase SMYD: 134190637; [histone H3]-lysine27 N-trimethyltransferase EZH2: 134197205.
* Glutaminyl-tRNA <=> L-Glutamyl-tRNA(Gln). Glutaminyl-tRNA + L-Glutamate + Orthophosphate + ADP <=> L-Glutamyl-tRNA(Gln) + L-Glutamine + ATP + H2O (R03905, EC 6.3.5.7). Catalysed by aspartyl-tRNA(Asn)/glutamyl-tRNA(Gln) amidotransferase subunit B: 134190488; aspartyl-tRNA(Asn)/glutamyl-tRNA(Gln) amidotransferase subunit C: 134180350.
* 3-Hydroxyisovaleryl-CoA <=> 3-Methylcrotonyl-CoA. 3-Hydroxyisovaleryl-CoA <=> 3-Methylcrotonyl-CoA + H2O (R04137, EC 4.2.1.17). Catalysed by enoyl-CoA hydratase: 134184935; enoyl-CoA hydratase / long-chain 3-hydroxyacyl-CoA dehydrogenase: 134183113.
* 2-Acyl-1-alkyl-sn-glycero-3-phosphate <=> 1-Alkyl-2-acylglycerol. 2-Acyl-1-alkyl-sn-glycero-3-phosphate + H2O <=> 1-Alkyl-2-acylglycerol + Orthophosphate (R04162, EC 3.1.3.4). Catalysed by phospholipid phosphatase: 134185633.
* alpha-D-Galactosyl-(1->4)-beta-D-galactosyl-(1->4)-beta-D-glucosyl-(1<->1)-ceramide <=> Lactosylceramide. alpha-D-Galactosyl-(1->4)-beta-D-galactosyl-(1->4)-beta-D-glucosyl-(1<->1)-ceramide + H2O <=> D-Galactose + Lactosylceramide (R03618, EC 3.2.1.22). Catalysed by alpha-galactosidase: 134183341, 134184274, 134184612, 134186809, 134191551, 134192321, 134193045, 134194020, 134194089.
* (2S,3S)-3-Hydroxy-2-methylbutanoyl-CoA <=> 2-Methylacetoacetyl-CoA. (2S,3S)-3-Hydroxy-2-methylbutanoyl-CoA + NAD+ <=> 2-Methylacetoacetyl-CoA + NADH + H+ (R04203, EC 1.1.1.35). Catalysed by 3-hydroxyacyl-CoA dehydrogenase: 134195373.
* (2S,3S)-3-Hydroxy-2-methylbutanoyl-CoA <=> 2-Methylbut-2-enoyl-CoA. (2S,3S)-3-Hydroxy-2-methylbutanoyl-CoA <=> 2-Methylbut-2-enoyl-CoA + H2O (R04204, EC 4.2.1.17). Catalysed by enoyl-CoA hydratase: 134184935; enoyl-CoA hydratase / long-chain 3-hydroxyacyl-CoA dehydrogenase: 134183113.
* 2-Methylbut-2-enoyl-CoA <=> (S)-2-Methylbutanoyl-CoA. (S)-2-Methylbutanoyl-CoA + Acceptor <=> 2-Methylbut-2-enoyl-CoA + Reduced acceptor (R03172, EC 1.3.8.1, 1.3.8.7). Catalysed by butyryl-CoA dehydrogenase: 134179149; acyl-CoA dehydrogenase: 134190609.
* 2-Aminoethylphosphonate <=> CMP-2-aminoethylphosphonate. CTP + 2-Aminoethylphosphonate <=> Diphosphate + CMP-2-aminoethylphosphonate (R04247, EC 2.7.7.14). Catalysed by ethanolamine-phosphate cytidylyltransferase: 134197923.
* CMP-2-aminoethylphosphonate <=> Diacylglyceryl-2-aminoethylphosphonate. CMP-2-aminoethylphosphonate + 1,2-Diacyl-sn-glycerol <=> CMP + Diacylglyceryl-2-aminoethylphosphonate (R04920, EC 2.7.8.1). Catalysed by choline/ethanolamine phosphotransferase: 134188720.
* O-1-Alk-1-enyl-2-acyl-sn-glycero-3-phosphoethanolamine <=> 1-Alkyl-2-acylglycerophosphoethanolamine. 1-Alkyl-2-acylglycerophosphoethanolamine + 2 Ferrocytochrome b5 + Oxygen + 2 H+ <=> O-1-Alk-1-enyl-2-acyl-sn-glycero-3-phosphoethanolamine + 2 Ferricytochrome b5 + 2 H2O (R04571, EC 1.14.19.77). Catalysed by plasmanylethanolamine desaturase: 134178406.
* O-1-Alk-1-enyl-2-acyl-sn-glycero-3-phosphoethanolamine <=> 1-Alkenyl-2-acylglycerol. O-1-Alk-1-enyl-2-acyl-sn-glycero-3-phosphoethanolamine + CMP <=> 1-Alkenyl-2-acylglycerol + CDP-ethanolamine (R07384, EC 2.7.8.1). Catalysed by choline/ethanolamine phosphotransferase: 134188720.
* O-1-Alk-1-enyl-2-acyl-sn-glycero-3-phosphoethanolamine <=> 2-Acyl-1-(1-alkenyl)-sn-glycero-3-phosphate. O-1-Alk-1-enyl-2-acyl-sn-glycero-3-phosphoethanolamine + H2O <=> 2-Acyl-1-(1-alkenyl)-sn-glycero-3-phosphate + Ethanolamine (R07385, EC 3.1.4.4). Catalysed by phospholipase D1/2: 134188400; phospholipase D3/4: 134179410.
* D-Galactosyl-N-acetyl-D-galactosaminyl-(N-acetylneuraminyl)-D-galactosyl-D-glucosylceramide <=> N-Acetyl-D-galactosaminyl-(N-acetylneuraminyl)-D-galactosyl-D-glucosylceramide. D-Galactosyl-N-acetyl-D-galactosaminyl-(N-acetylneuraminyl)-D-galactosyl-D-glucosylceramide + H2O <=> N-Acetyl-D-galactosaminyl-(N-acetylneuraminyl)-D-galactosyl-D-glucosylceramide + D-Galactose (R04633, EC 3.2.1.23). Catalysed by beta-galactosidase: 134179830.
* GM3 <=> Lactosylceramide. Lactosylceramide + N-Acetylneuraminate <=> GM3 + H2O (R03491, EC 3.2.1.18). Catalysed by sialidase-1: 134187966.
* 5-Hydroxyindoleacetaldehyde <=> 5-Hydroxyindoleacetate. 5-Hydroxyindoleacetaldehyde + NAD+ + H2O <=> 5-Hydroxyindoleacetate + H+ + NADH (R04903, EC 1.2.1.3). Catalysed by aldehyde dehydrogenase family 9 member A1: 134191072; aldehyde dehydrogenase family 7 member A1: 134191856.
* 5-Hydroxykynurenamine <=> 4,6-Dihydroxyquinoline. 5-Hydroxykynurenamine + H2O + Oxygen <=> 4,6-Dihydroxyquinoline + Ammonia + Hydrogen peroxide + H2O (R04908, EC 1.4.3.4). Catalysed by monoamine oxidase: 134183871.
* Se-Methyl-L-selenocysteine <=> Methaneselenol. Se-Methyl-L-selenocysteine + H2O <=> Pyruvate + Ammonia + Methaneselenol (R09366, EC 4.4.1.13). Catalysed by kynurenine---oxoglutarate transaminase / cysteine-S-conjugate beta-lyase / glutamine---phenylpyruvate transaminase: 134190554.
* L-Selenocystathionine <=> Selenohomocysteine. L-Selenocystathionine + H2O <=> Selenohomocysteine + Ammonia + Pyruvate (R04941, EC 4.4.1.13). Catalysed by kynurenine---oxoglutarate transaminase / cysteine-S-conjugate beta-lyase / glutamine---phenylpyruvate transaminase: 134190554.
* D-Urobilinogen <=> Bilirubin beta-diglucuronide. Bilirubin beta-diglucuronide + 2 H2O + 3 Reduced acceptor <=> D-Urobilinogen + 2 D-Glucuronate + 3 Acceptor (R04979, EC 3.2.1.31). Catalysed by beta-glucuronidase: 134193371.
* GA1 <=> GA2. GA1 + H2O <=> GA2 + D-Galactose (R05112, EC 3.2.1.23). Catalysed by beta-galactosidase: 134179830.
* trans-3-Chloroallyl aldehyde <=> trans-3-Chloro-2-propene-1-ol. trans-3-Chloro-2-propene-1-ol + NAD+ <=> trans-3-Chloroallyl aldehyde + NADH + H+ (R05233, EC 1.1.1.1). Catalysed by S-(hydroxymethyl)glutathione dehydrogenase / alcohol dehydrogenase: 134176617.
* cis-3-Chloroallyl aldehyde <=> cis-3-Chloro-2-propene-1-ol. cis-3-Chloro-2-propene-1-ol + NAD+ <=> cis-3-Chloroallyl aldehyde + NADH + H+ (R05234, EC 1.1.1.1). Catalysed by S-(hydroxymethyl)glutathione dehydrogenase / alcohol dehydrogenase: 134176617.
* 1-Phosphatidyl-1D-myo-inositol 3,5-bisphosphate <=> 1-Phosphatidyl-1D-myo-inositol 3-phosphate. ATP + 1-Phosphatidyl-1D-myo-inositol 3-phosphate <=> ADP + 1-Phosphatidyl-1D-myo-inositol 3,5-bisphosphate (R05802, EC 2.7.1.150). Catalysed by 1-phosphatidylinositol-3-phosphate 5-kinase: 134194389.
* D-Arabitol <=> D-Xylulose. D-Arabitol + NADP+ <=> D-Xylulose + NADPH + H+ (R07143, EC 1.1.1.287). Catalysed by D-arabinitol dehydrogenase (NADP+): 134191307.
* D-Arabitol <=> D-Ribulose. D-Arabitol + NADP+ <=> D-Ribulose + NADPH + H+ (R07144, EC 1.1.1.287). Catalysed by D-arabinitol dehydrogenase (NADP+): 134191307.
* 1-(1-Alkenyl)-sn-glycero-3-phosphoethanolamine <=> O-1-Alk-1-enyl-2-acyl-sn-glycero-3-phosphoethanolamine. O-1-Alk-1-enyl-2-acyl-sn-glycero-3-phosphoethanolamine + H2O <=> 1-(1-Alkenyl)-sn-glycero-3-phosphoethanolamine + Carboxylate (R07379, EC 3.1.1.4). Catalysed by calcium-independent phospholipase A2: 134184091.
* 9-cis-Retinol <=> 9-cis-Retinal. 9-cis-Retinol + NADP+ <=> 9-cis-Retinal + NADPH + H+ (R08383, EC 1.1.1.-). Catalysed by dehydrogenase/reductase SDR family member 4: 134178099.
* 5alpha-Pregnane-3alpha,20alpha-diol <=> Allopregnanolone. 5alpha-Pregnane-3alpha,20alpha-diol + NADP+ <=> Allopregnanolone + NADPH + H+ (R08959, EC 1.1.1.149). Catalysed by 20alpha/3alpha-hydroxysteroid dehydrogenase / dihydrodiol dehydrogenase: 134183966.
* N-Acetyl-D-galactosamine <=> N-Acetyl-alpha-D-galactosamine 1-phosphate. N-Acetyl-D-galactosamine + ATP <=> N-Acetyl-alpha-D-galactosamine 1-phosphate + ADP (R08967, EC 2.7.1.157). Catalysed by N-acetylgalactosamine kinase: 134185968.
* Chlorophyll b <=> Chlorophyllide b. Chlorophyll b + H2O <=> Chlorophyllide b + Phytol (R09068, EC 3.1.1.14). Catalysed by chlorophyllase: 134181349.
* Links Long-chain acyl-CoA and CoA. Long-chain acyl-CoA + H2O <=> Long-chain fatty acid + CoA (R09450, EC 3.1.2.2). Catalysed by acyl-coenzyme A thioesterase 7: 134195526.
* Phosphatidylinositol-3,4,5-trisphosphate <=> 1-Phosphatidyl-1D-myo-inositol 3,4-bisphosphate. Phosphatidylinositol-3,4,5-trisphosphate + H2O <=> 1-Phosphatidyl-1D-myo-inositol 3,4-bisphosphate + Orthophosphate (R09827, EC 3.1.3.36). Catalysed by inositol polyphosphate 5-phosphatase INPP5B/F: 134186493; inositol polyphosphate 5-phosphatase INPP5E: 134190455; synaptojanin: 134188725.
* 2,3-Epoxymenaquinone <=> Menaquinone. 2,3-Epoxymenaquinone + Dithiothreitol <=> Menaquinone + Oxidized dithiothreitol + H2O (R09992, EC 1.17.4.4). Catalysed by vitamin-K-epoxide reductase (warfarin-sensitive): 134189907.
* N-Acetylaspartylglutamylglutamate <=> N-Acetylaspartylglutamate. N-Acetylaspartylglutamylglutamate + H2O <=> N-Acetylaspartylglutamate + L-Glutamate (R10688, EC 3.4.17.21). Catalysed by glutamate carboxypeptidase II (folate hydrolase 1): 134179192.
* N-Acetylaspartylglutamate <=> N-Acetyl-L-aspartate. N-Acetylaspartylglutamate + H2O <=> N-Acetyl-L-aspartate + L-Glutamate (R10687, EC 3.4.17.21). Catalysed by glutamate carboxypeptidase II (folate hydrolase 1): 134179192.
* Very-long-chain (3R)-3-hydroxyacyl-CoA <=> Very-long-chain 3-oxoacyl-CoA. Very-long-chain (3R)-3-hydroxyacyl-CoA + NADP+ <=> Very-long-chain 3-oxoacyl-CoA + NADPH + H+ (R10826, EC 1.1.1.330). Catalysed by 17beta-estradiol 17-dehydrogenase / very-long-chain 3-oxoacyl-CoA reductase: 134193374.
* 1-Phosphatidyl-1D-myo-inositol 3,5-bisphosphate <=> 1-Phosphatidyl-1D-myo-inositol 5-phosphate. 1-Phosphatidyl-1D-myo-inositol 3,5-bisphosphate + H2O <=> 1-Phosphatidyl-1D-myo-inositol 5-phosphate + Orthophosphate (R10928, EC 3.1.3.95). Catalysed by myotubularin: 134179455; myotubularin-related protein 1/2: 134195779; myotubularin-related protein 3/4: 134192563; myotubularin-related protein 14: 134197035.
* 1-Phosphatidyl-1D-myo-inositol 5-phosphate <=> 1-Phosphatidyl-D-myo-inositol 4,5-bisphosphate. ATP + 1-Phosphatidyl-1D-myo-inositol 5-phosphate <=> ADP + 1-Phosphatidyl-D-myo-inositol 4,5-bisphosphate (R05803, EC 2.7.1.149). Catalysed by 1-phosphatidylinositol-5-phosphate 4-kinase: 134193136.
* (S)-2-Aminobutanoate <=> 2-Oxobutanoate. (S)-2-Aminobutanoate + 2-Oxoglutarate <=> 2-Oxobutanoate + L-Glutamate (R10991, EC 2.6.1.42). Catalysed by branched-chain amino acid aminotransferase: 134188437.
* (S)-2-Aminobutanoate <=> 2-Oxobutanoate. L-Alanine + 2-Oxobutanoate <=> Pyruvate + (S)-2-Aminobutanoate (R10992, EC 2.6.1.44). Catalysed by alanine-glyoxylate transaminase / (R)-3-amino-2-methylpropionate-pyruvate transaminase: 134178157.
* (S)-2-Aminobutanoate <=> gamma-L-Glutamyl-L-2-aminobutyrate. ATP + L-Glutamate + (S)-2-Aminobutanoate <=> ADP + Orthophosphate + gamma-L-Glutamyl-L-2-aminobutyrate (R10993, EC 6.3.2.2). Catalysed by glutamate---cysteine ligase catalytic subunit: 134195688; glutamate---cysteine ligase regulatory subunit: 134191295.
* 1-Phosphatidyl-1D-myo-inositol 3,5-bisphosphate <=> 1-Phosphatidyl-1D-myo-inositol 3-phosphate. 1-Phosphatidyl-1D-myo-inositol 3,5-bisphosphate + H2O <=> 1-Phosphatidyl-1D-myo-inositol 3-phosphate + Orthophosphate (R12124, EC 3.1.3.-). Catalysed by phosphatidylinositol 3,5-bisphosphate 5-phosphatase: 134186518.
* Polyprenol <=> Dolichol. Dolichol + NADP+ <=> Polyprenol + NADPH + H+ (R12299, EC 1.3.1.94). Catalysed by 3-oxo-5-alpha-steroid 4-dehydrogenase 3 / polyprenol reductase: 134190529.
* Dolichol <=> Dolichyl phosphate. CTP + Dolichol <=> CDP + Dolichyl phosphate (R01018, EC 2.7.1.108). Catalysed by dolichol kinase: 134178379.
* Dolichal <=> ditrans,polycis-Polyprenal. Dolichal + NADP+ <=> ditrans,polycis-Polyprenal + NADPH + H+ (R13444, EC 1.3.1.94). Catalysed by 3-oxo-5-alpha-steroid 4-dehydrogenase 3 / polyprenol reductase: 134190529.
* C22972 <=> C22966 + Hexadecanoic acid. C22972 + H2O <=> C22966 + Hexadecanoic acid (R12687, EC 3.-.-.-). Catalysed by GPI inositol-deacylase: 134192869.
* C22966 <=> C22967. C22966 + H2O <=> C22967 + Unsaturated fatty acid (R13395, EC 3.1.1.-). Catalysed by post-GPI attachment to proteins factor 3: 134180498.
* Acyl-[acyl-carrier protein] + Malonyl-[acyl-carrier protein] <=> 3-Oxoacyl-[acyl-carrier protein] + CO2 + Acyl-carrier protein (R02768, EC 2.3.1.179). Catalysed by 3-oxoacyl-[acyl-carrier-protein] synthase II: 134194905.

Other genes on the map:
* 134190001: ubiquinol-cytochrome c reductase cytochrome c1 subunit [K00413]
* 134183937: ubiquinol-cytochrome c reductase core subunit 2 [K00415]
* 134196337: ubiquinol-cytochrome c reductase subunit 6 [K00416]
* 134186794: ubiquinol-cytochrome c reductase subunit 8 [K00418]
* 134182098: heparosan-N-sulfate-glucuronate 5-epimerase [K01793; EC 5.1.3.17]
* 134186963: F-type H+-transporting ATPase subunit b [K02127]
* 134191889: F-type H+-transporting ATPase subunit alpha [K02132]
* 134192742: F-type H+-transporting ATPase subunit beta [K02133; EC 7.1.2.2]
* 134185530: F-type H+-transporting ATPase subunit delta [K02134]
* 134197309: F-type H+-transporting ATPase subunit gamma [K02136]
* 134186836: F-type H+-transporting ATPase subunit O [K02137]
* 134184742: F-type H+-transporting ATPase subunit d [K02138]
* 134177267: F-type H+-transporting ATPase subunit g [K02140]
* 134184432: V-type H+-transporting ATPase subunit H [K02144]
* 134177460: V-type H+-transporting ATPase subunit A [K02145; EC 7.1.2.2]
* 134178150: V-type H+-transporting ATPase subunit d [K02146]
* 134193749: V-type H+-transporting ATPase subunit B [K02147]
* 134181262: V-type H+-transporting ATPase subunit C [K02148]
* 134180429: V-type H+-transporting ATPase subunit D [K02149]
* 134196657: V-type H+-transporting ATPase subunit E [K02150]
* 134194823: V-type H+-transporting ATPase subunit F [K02151]
* 134190600: V-type H+-transporting ATPase subunit G [K02152]
* 134195177: V-type H+-transporting ATPase subunit a [K02154]
* 134189456: V-type H+-transporting ATPase 16kDa proteolipid subunit [K02155]
* 134184393: cytochrome c oxidase assembly protein subunit 11 [K02258]
* 134177884: cytochrome c oxidase subunit 4 [K02263]
* 134192001: cytochrome c oxidase subunit 5a [K02264]
* 134183073: cytochrome c oxidase subunit 5b [K02265]
* 134184466: cytochrome c oxidase subunit 6b [K02267]
* 134177878: L-fucose mutarotase [K02431; EC 5.1.3.29]
* 134181859: MFS transporter, PAT family, solute carrier family 33 (acetyl-CoA transportor), member 1 [K03372; EC 2.3.1.-]
* 134183118: V-type H+-transporting ATPase 21kDa proteolipid subunit [K03661]
* 134191736: NADH dehydrogenase (ubiquinone) Fe-S protein 4 [K03937]
* 134183432: NADH dehydrogenase (ubiquinone) Fe-S protein 5 [K03938]
* 134194524: NADH dehydrogenase (ubiquinone) Fe-S protein 6 [K03939]
* 134189471: NADH dehydrogenase (ubiquinone) 1 alpha subcomplex subunit 2 [K03946]
* 134183081: NADH dehydrogenase (ubiquinone) 1 alpha subcomplex subunit 8 [K03952]
* 134189069: NADH dehydrogenase (ubiquinone) 1 alpha subcomplex subunit 9 [K03953]
* 134189795: NADH dehydrogenase (ubiquinone) 1 alpha subcomplex subunit 10 [K03954]
* 134184553: NADH dehydrogenase (ubiquinone) 1 alpha/beta subcomplex 1, acyl-carrier protein [K03955]
* 134186121: NADH dehydrogenase (ubiquinone) 1 beta subcomplex subunit 7 [K03963]
* 134186625: NADH dehydrogenase (ubiquinone) 1 beta subcomplex subunit 8 [K03964]
* 134186058: NADH dehydrogenase (ubiquinone) 1 beta subcomplex subunit 9 [K03965]
* 134185056: NADH dehydrogenase (ubiquinone) 1 beta subcomplex subunit 10 [K03966]
* 134178257: GPI-anchor transamidase subunit GAA1 [K05289]
* 134191404: GPI-anchor transamidase subunit K [K05290]
* 134187234: GPI-anchor transamidase subunit S [K05291]
* 134185204: GPI-anchor transamidase subunit T [K05292]
* 134178334: GPI-anchor transamidase subunit U [K05293]
* 134186048: carbohydrate sulfotransferase 8-like [K09672; EC 2.8.2.-]
* 134186052: carbohydrate sulfotransferase 8-like [K09672; EC 2.8.2.-]
* 134188539: carbohydrate sulfotransferase 8-like [K09672; EC 2.8.2.-]
* 134187746: NADH dehydrogenase (ubiquinone) 1 alpha subcomplex subunit 12 [K11352]
* 134192668: NADH dehydrogenase (ubiquinone) 1 alpha subcomplex subunit 13 [K11353]
* 134197446: 6-phosphofructo-2-kinase / fructose-2,6-biphosphatase 1 [K19028; EC 2.7.1.105, 3.1.3.46]

Modules complete in this genome:
* C10-C20 isoprenoid biosynthesis, non-plant eukaryotes (M00367)
* Histidine biosynthesis, PRPP => histidine (M00026)
* Urea cycle (M00029)
* Ubiquinone biosynthesis, eukaryotes, 4-hydroxybenzoate + polyprenyl-PP => ubiquinone (M00128)
* De novo purine biosynthesis, PRPP + glutamine => IMP (M00048)
* Adenine ribonucleotide biosynthesis, IMP => ADP,ATP (M00049)
* Polyamine biosynthesis, arginine => ornithine => putrescine (M00134)
* Leucine degradation, leucine => acetoacetate + acetyl-CoA (M00036)
* beta-Oxidation, acyl-CoA synthesis (M00086)
* GABA biosynthesis, eukaryotes, putrescine => GABA (M00135)
* N-glycan precursor biosynthesis (M00055)
* Glycosaminoglycan biosynthesis, heparan sulfate backbone (M00059)
* Tryptophan metabolism, tryptophan => kynurenine => 2-aminomuconate (M00038)
* Creatine pathway (M00047)
* NADH dehydrogenase (ubiquinone) Fe-S protein/flavoprotein complex, mitochondria (M00143)
* Citrate cycle, first carbon oxidation, oxaloacetate => 2-oxoglutarate (M00010)
* Citrate cycle, second carbon oxidation, 2-oxoglutarate => oxaloacetate (M00011)
* Glycolysis, core module involving three-carbon compounds (M00002)
* Gluconeogenesis, oxaloacetate => fructose-6P (M00003)
* PRPP biosynthesis, ribose-5P => PRPP (M00005)
* Glycolysis (Embden-Meyerhof pathway), glucose => pyruvate (M00001)
* Pentose phosphate pathway, non-oxidative phase, fructose-6P => ribose-5P (M00007)
* C5 isoprenoid biosynthesis, mevalonate pathway (M00095)
* Sphingosine biosynthesis (M00099)
* UDP-Glc biosynthesis, Glc => UDP-Glc (M00549)
* UDP-Gal biosynthesis, Gal => UDP-Gal (M00554)
* N-glycosylation by oligosaccharyltransferase (M00072)
* Heparan sulfate degradation (M00078)
* Keratan sulfate degradation (M00079)
* Pyruvate oxidation, pyruvate => acetyl-CoA (M00307)
* Fatty acid elongation in mitochondria (M00085)
* beta-Oxidation (M00087)
* Triacylglycerol biosynthesis (M00089)
* Phosphatidylcholine (PC) biosynthesis, choline => PC (M00090)
* Phosphatidylethanolamine (PE) biosynthesis, ethanolamine => PE (M00092)
* Ceramide biosynthesis (M00094)
* Heme biosynthesis, animals and fungi, glycine => heme (M00868)
* Tetrahydrobiopterin biosynthesis, GTP => BH4 (M00842)
* Arginine biosynthesis, ornithine => arginine (M00844)
* Glycogen degradation, glycogen => glucose-6P (M00855)
* Glycogen biosynthesis, glucose-1P => glycogen/starch (M00854)
* Lipoic acid biosynthesis, eukaryotes, octanoyl-ACP => dihydrolipoyl-H (M00882)
* Lipoic acid biosynthesis, animals and bacteria, octanoyl-ACP => dihydrolipoyl-H => dihydrolipoyl-E2 (M00883)
* UDP-GlcNAc biosynthesis, eukaryotes, Fru-6P => UDP-GlcNAc (M00892)
* Pyrimidine deoxyribonucleotide biosynthesis, UDP => dTTP (M00938)
* CMP-Neu5Ac/Neu5Gc biosynthesis, animals, UDP-GlcNAc => CMP-Neu5Ac => CMP-Neu5Gc (M00955)
* Betaine metabolism, animals, betaine => glycine (M00974)
* GDP-L-Fuc biosynthesis, GDP-Man => GDP-L-Fuc (M01016)
* UDP-GlcA/GalA biosynthesis, UDP-Glc => UDP-GlcA => UDP-GalA (M00999)
* UDP-GlcNAc biosynthesis, GlcNAc => UDP-GlcNAc (M01003)
* GDP-Man biosynthesis, Man => GDP-Man (M01015)
* GDP-Man biosynthesis, Fru-6P => GDP-Man (M01000)
